Methane metabolism in Firmicutes bacterium CAG:24 / [Clostridium] sp. 2789STDY5834869 & 2789STDY5834922 (metagenomic species pangenome msp_0125)
Subsystem of Gut microbiome atlas model msp_0125, a genome-scale metabolic model of Firmicutes bacterium CAG:24 / [Clostridium] sp. 2789STDY5834869 & 2789STDY5834922 (metagenomic species pangenome msp_0125). It holds 4 reactions.
The model file names no subsystems; reactions are grouped by the subsystem or pathway that their identifiers have in BiGG, VMH, KEGG or MetaCyc, so a group may be only a fragment of its pathway.

- Coenzyme F420 + H2 => Reduced coenzyme F420 in the cytosol. Hydrogen:(acceptor) oxidoreductase (EC 1.12.98.1), no gene assigned.
- ATP + D-fructose-6-phosphate => ADP + D-fructose-1,6-bisphosphate in the cytosol. ATP:D-fructose-6-phosphate 1-phosphotransferase (EC 2.7.1.11), no gene assigned.
- H2O + D-fructose-1,6-bisphosphate => Phosphate + H+ + D-fructose-6-phosphate in the cytosol. D-Fructose-1,6-bisphosphate 1-phosphohydrolase (EC 3.1.3.11), no gene assigned.
- D-fructose-1,6-bisphosphate <=> Glycerone-phosphate + Glyceraldehyde3-phosphate in the cytosol. D-Fructose-1,6-bisphosphate D-glyceraldehyde-3-phosphate-lyase (EC 4.1.2.13), no gene assigned.